One subsystem of GSMM_BcATCC14579_C6 (alexjouvett/GSMM_BcATCC14579_C6), a genome-scale metabolic model of an organism or community that the file does not name: 9 reactions and 2 genes.
The model file names no subsystems; reactions are grouped by the subsystem or pathway that their identifiers have in BiGG, VMH, KEGG or MetaCyc, so a group may be only a fragment of its pathway.

- 3 H+ + (S)-Methylmalonyl-CoA + 2 NADPH + Arachidic acid → CO2 + CoA + H2O + 2 NADP+ + Methyl behenic acid in the cytosol. FASm220, no gene assigned.
- 3 H+ + (S)-Methylmalonyl-CoA + 2 NADPH + Methyl behenic acid → CO2 + CoA + H2O + 2 NADP+ + Dimethyl lignoceric acid in the cytosol. FASm240, no gene assigned.
- 3 H+ + (S)-Methylmalonyl-CoA + 2 NADPH + Dimethyl lignoceric acid → CO2 + CoA + H2O + 2 NADP+ + Tri-methyl hexacosanoate in the cytosol. FASm260, no gene assigned.
- 3 H+ + (S)-Methylmalonyl-CoA + 2 NADPH + Tri-methyl hexacosanoate → CO2 + CoA + H2O + 2 NADP+ + Tetra-methyl octacosanoate in the cytosol. FASm280, no gene assigned.
- 2 H+ + 2 Tetra-methyl octacosanoate + Phthiocerol A → 2 H2O + Phthiocerol dimycocerosate A (Mtb) in the cytosol. PDIMAS, no gene assigned.
- 14 H+ + 2 Malonyl-CoA + 2 (S)-Methylmalonyl-CoA + 10 NADPH + Eicosanoyl-ACP (n-C20:0) → 2 CO2 + 4 CoA + 5 H2O + 10 NADP+ + Phthiocerol precursor bound ACP in the cytosol. PREPTHS, encoded by G_WP_000644620_1.
- H2O + Phthiocerol precursor bound ACP → Acyl carrier protein + H+ + Phthiocerol precursor in the cytosol. PREPHACPH, encoded by G_WP_001172947_1.
- H+ + Phthiocerol precursor → CO2 + Phthiodolone in the cytosol. PHTHDLS, no gene assigned.
- S-Adenosyl-L-methionine + NADPH + Phthiodolone → S-Adenosyl-L-homocysteine + NADP+ + Phthiocerol A in the cytosol. PHTHS, no gene assigned.

Subsystem: Membrane Metabolism